Nucleotide metabolism - Trabulsiella odontotermitis
KEGG pathway toe01232
Organism: Trabulsiella odontotermitis (Prokaryotes > Bacteria > Enterobacteria > Trabulsiella)
Genes are placed on KEGG's reference pathway by orthology. The organism may not use every step.
Class: Pathway map

Deoxyribonucleotide biosynthesis, ADP/GDP/CDP/UDP => dATP/dGTP/dCTP/dUTP (module M00053, complete in this genome)
1) ADP => dADP. dADP + Thioredoxin disulfide + H2O <=> Thioredoxin + ADP (R02017, EC 1.17.4.1). Catalysed by ribonucleoside-diphosphate reductase alpha chain: nrdE (QMG90_05915), nrdA (QMG90_07770); ribonucleoside-diphosphate reductase beta chain: nrdF (QMG90_05910), nrdB (QMG90_07765).
2) dADP <=> dATP. ATP + dADP <=> ADP + dATP (R01137, EC 2.7.4.6). Catalysed by nucleoside-diphosphate kinase: ndk (QMG90_06620).
3) New starting compound: GDP => dGDP. dGDP + Thioredoxin disulfide + H2O <=> GDP + Thioredoxin (R02019, EC 1.17.4.1). Catalysed by ribonucleoside-diphosphate reductase alpha chain: nrdE, nrdA; ribonucleoside-diphosphate reductase beta chain: nrdF, nrdB.
4) dGDP <=> dGTP. ATP + dGDP <=> ADP + dGTP (R01857, EC 2.7.4.6). Catalysed by nucleoside-diphosphate kinase: ndk.
5) New starting compound: CDP => dCDP. dCDP + Thioredoxin disulfide + H2O <=> Thioredoxin + CDP (R02024, EC 1.17.4.1). Catalysed by ribonucleoside-diphosphate reductase alpha chain: nrdE, nrdA; ribonucleoside-diphosphate reductase beta chain: nrdF, nrdB.
6) dCDP <=> dCTP. ATP + dCDP <=> ADP + dCTP (R02326, EC 2.7.4.6). Catalysed by nucleoside-diphosphate kinase: ndk.
7) New starting compound: UDP <=> dUDP. dUDP + Thioredoxin disulfide + H2O <=> Thioredoxin + UDP (R02018, EC 1.17.4.1). Catalysed by ribonucleoside-diphosphate reductase alpha chain: nrdE, nrdA; ribonucleoside-diphosphate reductase beta chain: nrdF, nrdB.
8) dUDP <=> dUTP. ATP + dUDP <=> ADP + dUTP (R02331, EC 2.7.4.6). Catalysed by nucleoside-diphosphate kinase: ndk.

Pyrimidine deoxyribonucleotide biosynthesis, UDP => dTTP (module M00938, complete in this genome)
1) UDP <=> dUDP. Reaction R02018 (nrdE, nrdA, nrdF, nrdB), as in step 7 of module M00053.
2) dUDP <=> dUTP. Reaction R02331 (ndk), as in step 8 of module M00053.
3) dUTP => dUMP. dUTP + H2O <=> dUMP + Diphosphate (R02100, EC 3.6.1.23). Catalysed by dUTP diphosphatase: dut (QMG90_00335).
4) dUMP => dTMP. dUMP + 5,10-Methylenetetrahydrofolate <=> Dihydrofolate + dTMP (R02101, EC 2.1.1.45). Catalysed by thymidylate synthase: thyA (QMG90_05270).
5) dTMP => dTDP. ATP + dTMP <=> ADP + dTDP (R02094, EC 2.7.4.9). Catalysed by dTMP kinase: tmk (QMG90_09705).
6) dTDP <=> dTTP. ATP + dTDP <=> ADP + dTTP (R02093, EC 2.7.4.6). Catalysed by nucleoside-diphosphate kinase: ndk.

Guanine ribonucleotide biosynthesis, IMP => GDP,GTP (module M00050, complete in this genome)
1) IMP => Xanthosine 5'-phosphate. IMP + NAD+ + H2O <=> Xanthosine 5'-phosphate + NADH + H+ (R01130, EC 1.1.1.205). Catalysed by IMP dehydrogenase: guaB (QMG90_06680).
2) Xanthosine 5'-phosphate => GMP. ATP + Xanthosine 5'-phosphate + Ammonia <=> AMP + Diphosphate + GMP (R01230, EC 6.3.5.2). Catalysed by GMP synthase (glutamine-hydrolysing): guaA (QMG90_06685). Alternatively: ATP + Xanthosine 5'-phosphate + L-Glutamine + H2O <=> AMP + Diphosphate + GMP + L-Glutamate (R01231, EC 6.3.5.2). Catalysed by GMP synthase (glutamine-hydrolysing): guaA.
3) GMP <=> GDP. ATP + GMP <=> ADP + GDP (R00332, EC 2.7.4.8). Catalysed by guanylate kinase: gmk (QMG90_00300).
4) GDP <=> GTP. ATP + GDP <=> ADP + GTP (R00330, EC 2.7.4.6). Catalysed by nucleoside-diphosphate kinase: ndk.

Pyrimidine ribonucleotide biosynthesis, UMP => UDP/UTP,CDP/CTP (module M00052, complete in this genome)
1) UMP <=> UDP. ATP + UMP <=> ADP + UDP (R00158, EC 2.7.4.22). Catalysed by uridylate kinase: pyrH (QMG90_17375).
2) UDP <=> UTP. ATP + UDP <=> ADP + UTP (R00156, EC 2.7.4.6). Catalysed by nucleoside-diphosphate kinase: ndk.
3) UTP => CTP. ATP + UTP + Ammonia <=> ADP + Orthophosphate + CTP (R00571, EC 6.3.4.2). Catalysed by CTP synthase: pyrG (QMG90_05460). Alternatively: ATP + UTP + L-Glutamine + H2O <=> ADP + Orthophosphate + CTP + L-Glutamate (R00573, EC 6.3.4.2). Catalysed by CTP synthase: pyrG.
4) CTP <=> CDP. ATP + CDP <=> ADP + CTP (R00570, EC 2.7.4.6). Catalysed by nucleoside-diphosphate kinase: ndk.

Adenine ribonucleotide degradation, AMP => Urate (module M00958, complete in this genome)
1) AMP => IMP. Reaction R00181. No gene is listed for this step.
2) IMP => Inosine. IMP + H2O <=> Inosine + Orthophosphate (R01126, EC 3.1.3.5, 3.1.3.-). Catalysed by 5'-nucleotidase: nagD (QMG90_14975); 5'/3'-nucleotidase: surE (QMG90_05590); 5'-nucleotidase / UDP-sugar diphosphatase: ushA (QMG90_16100); GMP/IMP 5'-nucleotidase: yrfG (QMG90_01325).
3) From the substrate of step 1: AMP => Adenosine. AMP + H2O <=> Adenosine + Orthophosphate (R00183, EC 3.1.3.5). Catalysed by 5'-nucleotidase: nagD; 5'/3'-nucleotidase: surE; 5'-nucleotidase / UDP-sugar diphosphatase: ushA.
4) Adenosine => Inosine. Adenosine + H2O <=> Inosine + Ammonia (R01560, EC 3.5.4.4). Catalysed by adenosine deaminase: add (QMG90_11700); purine-nucleoside/S-methyl-5'-thioadenosine phosphorylase / adenosine deaminase: yfiH (QMG90_06270).
5) Inosine <=> Hypoxanthine. Inosine + Orthophosphate <=> Hypoxanthine + alpha-D-Ribose 1-phosphate (R01863, EC 2.4.2.1). Catalysed by purine-nucleoside phosphorylase: xapA (QMG90_03360); purine-nucleoside phosphorylase: deoD (QMG90_18300); purine-nucleoside/S-methyl-5'-thioadenosine phosphorylase / adenosine deaminase: yfiH; purine/pyrimidine-nucleoside phosphorylase: ppnP (QMG90_16655).
6) Hypoxanthine => Xanthine. Hypoxanthine + NAD+ + H2O <=> Xanthine + NADH + H+ (R01768, EC 1.17.1.4). Catalysed by xanthine dehydrogenase molybdenum-binding subunit: xdhA (QMG90_02920); xanthine dehydrogenase FAD-binding subunit: xdhB (QMG90_02915); xanthine dehydrogenase iron-sulfur-binding subunit: xdhC (QMG90_02910).
7) Xanthine => Urate. Xanthine + NAD+ + H2O <=> Urate + NADH + H+ (R02103, EC 1.17.1.4). Catalysed by xanthine dehydrogenase molybdenum-binding subunit: xdhA; xanthine dehydrogenase FAD-binding subunit: xdhB; xanthine dehydrogenase iron-sulfur-binding subunit: xdhC.

Adenine ribonucleotide biosynthesis, IMP => ADP,ATP (module M00049, complete in this genome)
1) IMP => N6-(1,2-Dicarboxyethyl)-AMP. GTP + IMP + L-Aspartate <=> GDP + Orthophosphate + N6-(1,2-Dicarboxyethyl)-AMP (R01135, EC 6.3.4.4). Catalysed by adenylosuccinate synthase: purA (QMG90_19570).
2) N6-(1,2-Dicarboxyethyl)-AMP => AMP. N6-(1,2-Dicarboxyethyl)-AMP <=> Fumarate + AMP (R01083, EC 4.3.2.2). Catalysed by adenylosuccinate lyase: purB (QMG90_09865).
3) AMP <=> ADP. ATP + AMP <=> 2 ADP (R00127, EC 2.7.4.3). Catalysed by adenylate kinase: adk (QMG90_16130).
4) ADP <=> ATP. ATP + NDP <=> ADP + Nucleoside triphosphate (R00331, EC 2.7.4.6). Catalysed by nucleoside-diphosphate kinase: ndk.

Guanine ribonucleotide degradation, GMP => Urate (module M00959, complete in this genome)
1) GMP => Guanosine. GMP + H2O <=> Guanosine + Orthophosphate (R01227, EC 3.1.3.5, 3.1.3.-). Catalysed by 5'-nucleotidase: nagD; 5'/3'-nucleotidase: surE; 5'-nucleotidase / UDP-sugar diphosphatase: ushA; GMP/IMP 5'-nucleotidase: yrfG.
2) Guanosine <=> Guanine. Guanosine + Orthophosphate <=> Guanine + alpha-D-Ribose 1-phosphate (R02147, EC 2.4.2.1). Catalysed by purine-nucleoside phosphorylase: xapA; purine-nucleoside phosphorylase: deoD; purine-nucleoside/S-methyl-5'-thioadenosine phosphorylase / adenosine deaminase: yfiH; purine/pyrimidine-nucleoside phosphorylase: ppnP.
3) Guanine => Xanthine. Guanine + H2O <=> Xanthine + Ammonia (R01676, EC 3.5.4.3). Catalysed by guanine deaminase: guaD (QMG90_02835), QMG90_07115.
4) Xanthine => Urate. Reaction R02103 (xdhA, xdhB, xdhC), as in step 7 of module M00958.

Further reactions
  AMP => Adenine. AMP + H2O <=> Adenine + D-Ribose 5-phosphate (R00182, EC 3.2.2.4). Catalysed by AMP nucleosidase: QMG90_13505; pyrimidine/purine-5'-nucleotide nucleosidase: ppnN (QMG90_05390).
  Adenine <=> AMP. AMP + Diphosphate <=> Adenine + 5-Phospho-alpha-D-ribose 1-diphosphate (R00190, EC 2.4.2.7). Catalysed by adenine phosphoribosyltransferase: apt (QMG90_16155).
  Hypoxanthine => IMP. IMP + Diphosphate <=> Hypoxanthine + 5-Phospho-alpha-D-ribose 1-diphosphate (R01132, EC 2.4.2.8). Catalysed by hypoxanthine phosphoribosyltransferase: hpt (QMG90_17555).
  GMP => IMP. IMP + Ammonia + NADP+ <=> GMP + NADPH + H+ (R01134, EC 1.7.1.7). Catalysed by GMP reductase: QMG90_17690.
  dGTP => Deoxyguanosine. dGTP + H2O <=> Deoxyguanosine + Triphosphate (R01856, EC 3.1.5.1). Catalysed by dGTPase: dgt (QMG90_17420).
  dGMP => Deoxyguanosine. dGMP + H2O <=> Deoxyguanosine + Orthophosphate (R01968, EC 3.1.3.5, 3.1.3.89). Catalysed by 5'-nucleotidase: nagD; 5'/3'-nucleotidase: surE; 5'-nucleotidase: QMG90_07895; 5'-deoxynucleotidase: yfbR (QMG90_07575); 5'-nucleotidase / UDP-sugar diphosphatase: ushA.
  Deoxyguanosine <=> Guanine. Deoxyguanosine + Orthophosphate <=> Guanine + 2-Deoxy-D-ribose 1-phosphate (R01969, EC 2.4.2.1). Catalysed by purine-nucleoside phosphorylase: xapA; purine-nucleoside phosphorylase: deoD.
  Guanine => GMP. GMP + Diphosphate <=> Guanine + 5-Phospho-alpha-D-ribose 1-diphosphate (R01229, EC 2.4.2.22, 2.4.2.8). Catalysed by hypoxanthine phosphoribosyltransferase: hpt; xanthine phosphoribosyltransferase: gpt (QMG90_17070).
  dGMP <=> dGDP. ATP + dGMP <=> ADP + dGDP (R02090, EC 2.7.4.8). Catalysed by guanylate kinase: gmk.
  CMP => Cytosine. CMP + H2O <=> Cytosine + D-Ribose 5-phosphate (R00510, EC 3.2.2.10). Catalysed by pyrimidine/purine-5'-nucleotide nucleosidase: ppnN.
  Cytosine => Uracil. Cytosine + H2O <=> Uracil + Ammonia (R00974, EC 3.5.4.1). Catalysed by cytosine/creatinine deaminase: QMG90_01465.
  Uracil => UMP. UMP + Diphosphate <=> Uracil + 5-Phospho-alpha-D-ribose 1-diphosphate (R00966, EC 2.4.2.9). Catalysed by uracil phosphoribosyltransferase: upp (QMG90_06735).
  UMP => Uridine. UMP + H2O <=> Uridine + Orthophosphate (R00963, EC 3.1.3.5, 3.1.3.-). Catalysed by 5'-nucleotidase: nagD; 5'/3'-nucleotidase: surE; pyrimidine 5'-nucleotidase: yjjG (QMG90_18360); 5'-nucleotidase / UDP-sugar diphosphatase: ushA.
  Uridine => UMP. ATP + Uridine <=> ADP + UMP (R00964, EC 2.7.1.48). Catalysed by uridine kinase: udk (QMG90_13965).
  UMP => Uracil. UMP + H2O <=> Uracil + D-Ribose 5-phosphate (R12955, EC 3.2.2.10). Catalysed by pyrimidine/purine-5'-nucleotide nucleosidase: ppnN.
  Uridine => UMP. GTP + Uridine <=> GDP + UMP (R00968, EC 2.7.1.48). Catalysed by uridine kinase: udk.
  Uridine => Uracil. Uridine + H2O <=> Uracil + D-Ribose (R01080, EC 3.2.2.3, 3.2.2.8). Catalysed by pyrimidine-specific ribonucleoside hydrolase: rihA (QMG90_15070).
  Uridine <=> Uracil. Uridine + Orthophosphate <=> Uracil + alpha-D-Ribose 1-phosphate (R01876, EC 2.4.2.2, 2.4.2.3). Catalysed by uridine phosphorylase: udp (QMG90_20955); purine/pyrimidine-nucleoside phosphorylase: ppnP.
  CMP => Cytidine. CMP + H2O <=> Cytidine + Orthophosphate (R00511, EC 3.1.3.5, 3.1.3.-). Catalysed by 5'-nucleotidase: nagD; 5'/3'-nucleotidase: surE; pyrimidine 5'-nucleotidase: yjjG; 5'-nucleotidase / UDP-sugar diphosphatase: ushA.
  Cytidine => CMP. ATP + Cytidine <=> ADP + CMP (R00513, EC 2.7.1.48). Catalysed by uridine kinase: udk.
  CMP <=> CDP. ATP + CMP <=> ADP + CDP (R00512, EC 2.7.4.25). Catalysed by CMP/dCMP kinase: cmk (QMG90_08720).
  Cytidine => CMP. GTP + Cytidine <=> GDP + CMP (R00517, EC 2.7.1.48). Catalysed by uridine kinase: udk.
  Cytidine => Uridine. Cytidine + H2O <=> Uridine + Ammonia (R01878, EC 3.5.4.5). Catalysed by cytidine deaminase: cdd (QMG90_08400).
  Cytidine => Cytosine. Cytidine + H2O <=> Cytosine + D-Ribose (R02137, EC 3.2.2.8). Catalysed by pyrimidine-specific ribonucleoside hydrolase: rihA.
  Cytidine <=> Cytosine. Cytidine + Orthophosphate <=> Cytosine + alpha-D-Ribose 1-phosphate (R02296, EC 2.4.2.2). Catalysed by purine/pyrimidine-nucleoside phosphorylase: ppnP.
  dUMP => dUDP. ATP + dUMP <=> ADP + dUDP (R02098, EC 2.7.4.9). Catalysed by dTMP kinase: tmk.
  dUMP => Deoxyuridine. dUMP + H2O <=> Deoxyuridine + Orthophosphate (R02102, EC 3.1.3.5, 3.1.3.89, 3.1.3.-). Catalysed by 5'-nucleotidase: nagD; 5'/3'-nucleotidase: surE; 5'-nucleotidase: QMG90_07895; 5'-deoxynucleotidase: yfbR; pyrimidine 5'-nucleotidase: yjjG; 5'-nucleotidase / UDP-sugar diphosphatase: ushA.
  Deoxyuridine => dUMP. ATP + Deoxyuridine <=> ADP + dUMP (R02099, EC 2.7.1.21). Catalysed by thymidine kinase: tdk (QMG90_12240).
  dCMP => Deoxycytidine. dCMP + H2O <=> Deoxycytidine + Orthophosphate (R01664, EC 3.1.3.5, 3.1.3.89, 3.1.3.-). Catalysed by 5'-nucleotidase: nagD; 5'/3'-nucleotidase: surE; 5'-nucleotidase: QMG90_07895; 5'-deoxynucleotidase: yfbR; pyrimidine 5'-nucleotidase: yjjG; 5'-nucleotidase / UDP-sugar diphosphatase: ushA.
  dCMP <=> dCDP. ATP + dCMP <=> ADP + dCDP (R01665, EC 2.7.4.25). Catalysed by CMP/dCMP kinase: cmk.
  Deoxycytidine => Deoxyuridine. Deoxycytidine + H2O <=> Deoxyuridine + Ammonia (R02485, EC 3.5.4.5). Catalysed by cytidine deaminase: cdd.
  dCTP => dUTP. dCTP + H2O <=> dUTP + Ammonia (R02325, EC 3.5.4.13). Catalysed by dCTP deaminase: dcd (QMG90_13960).
  dTMP => Thymidine. dTMP + H2O <=> Thymidine + Orthophosphate (R01569, EC 3.1.3.5, 3.1.3.89, 3.1.3.-). Catalysed by 5'-nucleotidase: nagD; 5'/3'-nucleotidase: surE; 5'-nucleotidase: QMG90_07895; 5'-deoxynucleotidase: yfbR; pyrimidine 5'-nucleotidase: yjjG; 5'-nucleotidase / UDP-sugar diphosphatase: ushA.
  Thymidine => dTMP. ATP + Thymidine <=> ADP + dTMP (R01567, EC 2.7.1.21). Catalysed by thymidine kinase: tdk.
  dTMP => Thymine. dTMP + H2O <=> Thymine + 2-Deoxy-D-ribose 1-phosphate (R12956, EC 3.2.2.10). Catalysed by pyrimidine/purine-5'-nucleotide nucleosidase: ppnN.
  Thymidine <=> Thymine. Thymidine + Orthophosphate <=> Thymine + 2-Deoxy-D-ribose 1-phosphate (R01570, EC 2.4.2.2, 2.4.2.4). Catalysed by thymidine phosphorylase: deoA (QMG90_18310); purine/pyrimidine-nucleoside phosphorylase: ppnP.
  dTTP => dTMP. dTTP + H2O <=> dTMP + Diphosphate (R11323, EC 3.6.1.9). Catalysed by nucleoside triphosphate diphosphatase: mazG (QMG90_05455).
  Inosine <=> IMP. ATP + Inosine <=> ADP + IMP (R01131, EC 2.7.1.73). Catalysed by inosine kinase: QMG90_16115.
  Adenosine <=> Adenine. Adenosine + Orthophosphate <=> Adenine + alpha-D-Ribose 1-phosphate (R01561, EC 2.4.2.1). Catalysed by purine-nucleoside phosphorylase: xapA; purine-nucleoside phosphorylase: deoD; purine-nucleoside/S-methyl-5'-thioadenosine phosphorylase / adenosine deaminase: yfiH; purine/pyrimidine-nucleoside phosphorylase: ppnP.
  Xanthine => Xanthosine 5'-phosphate. Xanthosine 5'-phosphate + Diphosphate <=> Xanthine + 5-Phospho-alpha-D-ribose 1-diphosphate (R02142, EC 2.4.2.22, 2.4.2.8). Catalysed by hypoxanthine phosphoribosyltransferase: hpt; xanthine phosphoribosyltransferase: gpt.
  Xanthosine 5'-phosphate => Xanthosine. Xanthosine 5'-phosphate + H2O <=> Xanthosine + Orthophosphate (R02719, EC 3.1.3.5). Catalysed by 5'-nucleotidase: nagD; 5'/3'-nucleotidase: surE; 5'-nucleotidase / UDP-sugar diphosphatase: ushA.
  Xanthosine <=> Xanthine. Xanthosine + Orthophosphate <=> Xanthine + alpha-D-Ribose 1-phosphate (R02297, EC 2.4.2.1). Catalysed by purine-nucleoside phosphorylase: xapA; purine-nucleoside phosphorylase: deoD; purine/pyrimidine-nucleoside phosphorylase: ppnP.
  ATP => AMP. ATP + H2O <=> AMP + Diphosphate (R00087, EC 3.6.1.9). Catalysed by nucleoside triphosphate diphosphatase: mazG.
  ATP => dATP. ATP + Formate <=> dATP + CO2 + H2O (R11634, EC 1.1.98.6). Catalysed by ribonucleoside-triphosphate reductase (formate): nrdD (QMG90_19160).
  GTP => GMP. GTP + H2O <=> GMP + Diphosphate (R00426, EC 3.6.1.9). Catalysed by nucleoside triphosphate diphosphatase: mazG.
  GTP => dGTP. GTP + Formate <=> dGTP + CO2 + H2O (R11633, EC 1.1.98.6). Catalysed by ribonucleoside-triphosphate reductase (formate): nrdD.
  UTP => UMP. UTP + H2O <=> UMP + Diphosphate (R00662, EC 3.6.1.9). Catalysed by nucleoside triphosphate diphosphatase: mazG.
  UTP => dUTP. UTP + Formate <=> dUTP + CO2 + H2O (R11635, EC 1.1.98.6). Catalysed by ribonucleoside-triphosphate reductase (formate): nrdD.
  CTP => CMP. CTP + H2O <=> CMP + Diphosphate (R00515, EC 3.6.1.9). Catalysed by nucleoside triphosphate diphosphatase: mazG.
  CTP => dCTP. CTP + Formate <=> dCTP + CO2 + H2O (R11636, EC 1.1.98.6). Catalysed by ribonucleoside-triphosphate reductase (formate): nrdD.
  Guanosine <=> GMP. ATP + Guanosine <=> ADP + GMP (R01228, EC 2.7.1.73). Catalysed by inosine kinase: QMG90_16115.
  XTP => Xanthosine 5'-phosphate. XTP + H2O <=> Xanthosine 5'-phosphate + Diphosphate (R02720, EC 3.6.1.66). Catalysed by XTP/dITP diphosphohydrolase: QMG90_04455.
  dIDP <=> dITP. ATP + dIDP <=> ADP + dITP (R03530, EC 2.7.4.6). Catalysed by nucleoside-diphosphate kinase: ndk.
  dITP => 2'-Deoxyinosine 5'-phosphate. dITP + H2O <=> 2'-Deoxyinosine 5'-phosphate + Diphosphate (R03531, EC 3.6.1.66). Catalysed by XTP/dITP diphosphohydrolase: QMG90_04455.
  2'-Deoxyinosine 5'-phosphate => Deoxyinosine. 2'-Deoxyinosine 5'-phosphate + H2O <=> Deoxyinosine + Orthophosphate (R12958, EC 3.1.3.5, 3.1.3.89). Catalysed by 5'-nucleotidase: nagD; 5'/3'-nucleotidase: surE; 5'-nucleotidase: QMG90_07895; 5'-deoxynucleotidase: yfbR; 5'-nucleotidase / UDP-sugar diphosphatase: ushA.
  Deoxyinosine <=> Hypoxanthine. Deoxyinosine + Orthophosphate <=> Hypoxanthine + 2-Deoxy-D-ribose 1-phosphate (R02748, EC 2.4.2.1). Catalysed by purine-nucleoside phosphorylase: xapA; purine-nucleoside phosphorylase: deoD.
  XTP => XDP. XTP + H2O <=> XDP + Orthophosphate (R12589, EC 3.6.1.73). Catalysed by inosine/xanthosine triphosphatase: yjjX (QMG90_18255).
  ITP => IDP. ITP + H2O <=> IDP + Orthophosphate (R00719, EC 3.6.1.73). Catalysed by inosine/xanthosine triphosphatase: yjjX.
  IDP <=> ITP. ATP + IDP <=> ADP + ITP (R00722, EC 2.7.4.6). Catalysed by nucleoside-diphosphate kinase: ndk.
  dAMP <=> dADP. ATP + dAMP <=> ADP + dADP (R01547, EC 2.7.4.3). Catalysed by adenylate kinase: adk.
  dAMP => Deoxyadenosine. dAMP + H2O <=> Deoxyadenosine + Orthophosphate (R02088, EC 3.1.3.5, 3.1.3.89). Catalysed by 5'-nucleotidase: nagD; 5'/3'-nucleotidase: surE; 5'-nucleotidase: QMG90_07895; 5'-deoxynucleotidase: yfbR; 5'-nucleotidase / UDP-sugar diphosphatase: ushA.
  Deoxyadenosine => Deoxyinosine. Deoxyadenosine + H2O <=> Deoxyinosine + Ammonia (R02556, EC 3.5.4.4). Catalysed by adenosine deaminase: add.
  Deoxyadenosine <=> Adenine. Deoxyadenosine + Orthophosphate <=> Adenine + 2-Deoxy-D-ribose 1-phosphate (R02557, EC 2.4.2.1). Catalysed by purine-nucleoside phosphorylase: xapA; purine-nucleoside phosphorylase: deoD.

Modules complete in this genome
  Adenine ribonucleotide biosynthesis, IMP => ADP,ATP (M00049)
  Guanine ribonucleotide biosynthesis, IMP => GDP,GTP (M00050)
  Pyrimidine ribonucleotide biosynthesis, UMP => UDP/UTP,CDP/CTP (M00052)
  Deoxyribonucleotide biosynthesis, ADP/GDP/CDP/UDP => dATP/dGTP/dCTP/dUTP (M00053)
  Pyrimidine deoxyribonucleotide biosynthesis, UDP => dTTP (M00938)
  Guanine ribonucleotide degradation, GMP => Urate (M00959)
  Adenine ribonucleotide degradation, AMP => Urate (M00958)
